One subsystem of 105841.0 (lanl/friendlyNets), a genome-scale metabolic model of Anaerostipes caccae: 17 reactions and 39 genes.
The model file names no subsystems; reactions are grouped by the subsystem or pathway that their identifiers have in BiGG, VMH, KEGG or MetaCyc, so a group may be only a fragment of its pathway.

1. ATP:L-aspartate 4-phosphotransferase, EC 2.7.2.4
   ATP + L-Aspartate ⇌ 4-Phospho-L-aspartate + ADP  (cytosol)
   Genes: UBS42531.1 or UBS43642.1

2. L-Aspartate-4-semialdehyde:NADP+ oxidoreductase (phosphorylating), EC 1.2.1.11
   NADPH + H+ + 4-Phospho-L-aspartate → NADP + Phosphate + L-Aspartate4-semialdehyde  (cytosol)
   Genes: UBS42634.1

3. L-Homoserine:NAD+ oxidoreductase, EC 1.1.1.3
   L-Homoserine + NAD ⇌ NADH + H+ + L-Aspartate4-semialdehyde  (cytosol)
   Genes: UBS43644.1 or UBS41493.1 or UBS43830.1 or UBS43836.1

4. L-Homoserine:NADP+ oxidoreductase, EC 1.1.1.3
   NADP + L-Homoserine ⇌ NADPH + H+ + L-Aspartate4-semialdehyde  (cytosol)
   Genes: UBS43644.1 or UBS41493.1 or UBS43830.1 or UBS43836.1

5. ATP:(R)-glycerate 3-phosphotransferase, EC 2.7.1.31
   Glycerate + ATP → 3-Phosphoglycerate + ADP + H+  (cytosol)
   Genes: UBS41993.1 or UBS41491.1 or UBS41435.1 or UBS41439.1

6. 3-Phospho-D-glycerate:NAD+ 2-oxidoreductase, EC 1.1.1.95
   NAD + 3-Phosphoglycerate ⇌ 3-Phosphonooxypyruvate + NADH + H+  (cytosol)
   Genes: UBS41980.1 or UBS41770.1 or UBS42635.1 or UBS42972.1 or UBS41124.1 or UBS43299.1 or UBS43891.1 or UBS41715.1 or UBS41082.1

7. 3-Phosphoserine:2-oxoglutarate aminotransferase, EC 2.6.1.52
   phosphoserine + 2-Oxoglutarate ⇌ L-Glutamate + 3-Phosphonooxypyruvate  (cytosol)
   Genes: UBS44280.1

8. 5,10-Methylenetetrahydrofolate:glycine hydroxymethyltransferase, EC 2.1.2.1
   H2O + Glycine + 5-10-Methylenetetrahydrofolate ⇌ Tetrahydrofolate + L-Serine  (cytosol)
   Genes: UBS42530.1

9. L-serine ammonia-lyase, EC 4.2.1.13, 4.3.1.17, 4.3.1.19
   L-Serine → NH3 + Pyruvate  (cytosol)
   Genes: UBS42815.1 or (UBS41310.1 and UBS41311.1)

10. L-serine hydro-lyase [adding 1-C-(indol-3-yl)glycerol 3-phosphate; L-tryptophan and glyceraldehyde-3-phosphate-forming], EC 4.2.1.20
   L-Serine + Indoleglycerol phosphate → H2O + L-Tryptophan + Glyceraldehyde3-phosphate  (cytosol)
   Genes: UBS43274.1 and (UBS43273.1 or UBS43811.1)

11. L-serine hydro-lyase (adding homocysteine; L-cystathionine-forming), EC 4.2.1.22
   L-Serine + Homocysteine → H2O + (2R)-2-azaniumyl-4-{[(2R)-2-azaniumyl-2-carboxylatoethyl]sulfanyl}butanoate  (cytosol)

12. CYSTAGLY-RXN
   H2O + (2R)-2-azaniumyl-4-{[(2R)-2-azaniumyl-2-carboxylatoethyl]sulfanyl}butanoate → NH3 + L-Cysteine + 2-Oxobutyrate  (cytosol)

13. O-phospho-L-homoserine phosphate-lyase (adding water;L-threonine-forming), EC 4.2.3.1, 4.2.99.2
   O-Phospho-L-homoserine + H2O → Phosphate + L-Threonine  (cytosol)
   Genes: UBS41682.1

14. L-threonine ammonia-lyase (2-oxobutanoate-forming), EC 4.3.1.19
   L-Threonine → 2-Oxobutyrate + NH3  (cytosol)
   Genes: UBS42815.1

15. L-Threonine:NAD+ oxidoreductase, EC 1.1.1.103
   NAD + L-Threonine ⇌ L-2-Amino-acetoacetate + NADH + H+  (cytosol)
   Genes: UBS44059.1

16. choline dehydrogenase, EC 1.1.1.1
   NAD + Choline ⇌ Betaine aldehyde + NADH + H+  (cytosol)
   Genes: UBS41085.1 or UBS43296.1 or UBS42349.1 or UBS42974.1 or UBS41386.1 or UBS42520.1 or UBS41362.1 or UBS41090.1 or UBS41343.1

17. L-threonine acetaldehyde-lyase (glycine-forming), EC 4.1.2.5
   Glycine + Acetaldehyde → L-Threonine  (cytosol)

Subsystem: Glycine, serine and threonine metabolism